A KEGG organism pathway
Organism: Azospirillum sp. B510 (Prokaryotes > Bacteria > Alphaproteobacteria > Azospirillum)
Genes are placed on KEGG's reference pathway by orthology. The organism may not use every step.

Reaction sequence 1:
1. Acetyl-CoA + Oxaloacetate <=> Citrate. Citrate + CoA <=> Acetyl-CoA + H2O + Oxaloacetate (R00351, EC 2.3.3.1). Catalysed by citrate synthase: gltA (AZL_016090), AZL_d02620, gltA (AZL_e03790).
2. Citrate <=> Isocitrate. Citrate <=> cis-Aconitate + H2O (R01325, EC 4.2.1.3). Catalysed by aconitate hydratase 2 / 2-methylisocitrate dehydratase: acnB (AZL_c04410); aconitate hydratase A / 2-methylisocitrate dehydratase: acnA (AZL_024440). Then: Isocitrate <=> cis-Aconitate + H2O (R01900, EC 4.2.1.3). Catalysed by aconitate hydratase 2 / 2-methylisocitrate dehydratase: acnB; aconitate hydratase A / 2-methylisocitrate dehydratase: acnA. Alternatively: Citrate <=> Isocitrate (R01324, EC 4.2.1.3). Catalysed by aconitate hydratase 2 / 2-methylisocitrate dehydratase: acnB; aconitate hydratase A / 2-methylisocitrate dehydratase: acnA.
3. Isocitrate => 2-Oxoglutarate. Isocitrate + NADP+ <=> Oxalosuccinate + NADPH + H+ (R01899, EC 1.1.1.42). Catalysed by isocitrate dehydrogenase: icd (AZL_016830), idh (AZL_016900). Then: Oxalosuccinate <=> 2-Oxoglutarate + CO2 (R00268, EC 1.1.1.42). Catalysed by isocitrate dehydrogenase: icd, idh. Alternatively: Isocitrate + NADP+ <=> 2-Oxoglutarate + CO2 + NADPH + H+ (R00267, EC 1.1.1.42). Catalysed by isocitrate dehydrogenase: icd, idh.
4. 2-Oxoglutarate + Enzyme N6-(lipoyl)lysine => [Dihydrolipoyllysine-residue succinyltransferase] S-succinyldihydrolipoyllysine. 2-Oxoglutarate + Thiamin diphosphate <=> 3-Carboxy-1-hydroxypropyl-ThPP + CO2 (R00621, EC 1.2.4.2). Catalysed by 2-oxoglutarate dehydrogenase E1 component: sucA (AZL_025780). Then: 3-Carboxy-1-hydroxypropyl-ThPP + Enzyme N6-(lipoyl)lysine <=> [Dihydrolipoyllysine-residue succinyltransferase] S-succinyldihydrolipoyllysine + Thiamin diphosphate (R03316, EC 1.2.4.2). Catalysed by 2-oxoglutarate dehydrogenase E1 component: sucA. Alternatively: 2-Oxoglutarate + Enzyme N6-(lipoyl)lysine <=> [Dihydrolipoyllysine-residue succinyltransferase] S-succinyldihydrolipoyllysine + CO2 (R01700, EC 1.2.4.2). Catalysed by 2-oxoglutarate dehydrogenase E1 component: sucA.
5. [Dihydrolipoyllysine-residue succinyltransferase] S-succinyldihydrolipoyllysine <=> Succinyl-CoA + Enzyme N6-(dihydrolipoyl)lysine. Succinyl-CoA + Enzyme N6-(dihydrolipoyl)lysine <=> CoA + [Dihydrolipoyllysine-residue succinyltransferase] S-succinyldihydrolipoyllysine (R02570, EC 2.3.1.61). Catalysed by 2-oxoglutarate dehydrogenase E2 component (dihydrolipoamide succinyltransferase): sucB (AZL_025790).
6. Enzyme N6-(dihydrolipoyl)lysine <=> Enzyme N6-(lipoyl)lysine. Enzyme N6-(dihydrolipoyl)lysine + NAD+ <=> Enzyme N6-(lipoyl)lysine + NADH + H+ (R07618, EC 1.8.1.4). Catalysed by dihydrolipoyl dehydrogenase: pdhD (AZL_015170), pdhD (AZL_025020).
7. Succinyl-CoA <=> Succinate. ATP + Succinate + CoA <=> ADP + Orthophosphate + Succinyl-CoA (R00405, EC 6.2.1.5). Catalysed by succinyl-CoA synthetase alpha subunit: sucD (AZL_025770), sucD (AZL_a03550); succinyl-CoA synthetase beta subunit: sucC (AZL_025760), sucC (AZL_a03540). Alternatively: Succinyl-CoA + Acetate <=> Acetyl-CoA + Succinate (R10343, EC 2.8.3.18). Catalysed by succinyl-CoA:acetate CoA-transferase: AZL_d02810.
8. Succinate <=> Fumarate. Quinone + Succinate <=> Hydroquinone + Fumarate (R02164, EC 1.3.5.1). Catalysed by succinate dehydrogenase flavoprotein subunit: sdhA (AZL_001750); succinate dehydrogenase iron-sulfur subunit: sdhB (AZL_001760); succinate dehydrogenase cytochrome b subunit: sdhC (AZL_001730); succinate dehydrogenase membrane anchor subunit: sdhD (AZL_001740).
9. Fumarate <=> (S)-Malate. (S)-Malate <=> Fumarate + H2O (R01082, EC 4.2.1.2). Catalysed by fumarate hydratase, class I: fumB (AZL_a07630); fumarate hydratase, class II: fumC (AZL_017510).
10. (S)-Malate <=> Oxaloacetate. (S)-Malate + NAD+ <=> Oxaloacetate + NADH + H+ (R00342, EC 1.1.1.37). Catalysed by malate dehydrogenase: mdh (AZL_025750).

Reaction sequence 2:
1. Pyruvate + Thiamin diphosphate => 2-(alpha-Hydroxyethyl)thiamine diphosphate. Pyruvate + Thiamin diphosphate <=> 2-(alpha-Hydroxyethyl)thiamine diphosphate + CO2 (R00014, EC 1.2.4.1). Catalysed by pyruvate dehydrogenase E1 component subunit alpha: pdhA (AZL_015210); pyruvate dehydrogenase E1 component subunit beta: pdhB (AZL_015200); pyruvate dehydrogenase E1 component: aceE (AZL_a07580).
2. 2-(alpha-Hydroxyethyl)thiamine diphosphate + Enzyme N6-(lipoyl)lysine <=> [Dihydrolipoyllysine-residue acetyltransferase] S-acetyldihydrolipoyllysine + Thiamin diphosphate (R03270, EC 1.2.4.1). Catalysed by pyruvate dehydrogenase E1 component subunit alpha: pdhA; pyruvate dehydrogenase E1 component subunit beta: pdhB; pyruvate dehydrogenase E1 component: aceE.
3. [Dihydrolipoyllysine-residue acetyltransferase] S-acetyldihydrolipoyllysine <=> Acetyl-CoA + Enzyme N6-(dihydrolipoyl)lysine. Acetyl-CoA + Enzyme N6-(dihydrolipoyl)lysine <=> CoA + [Dihydrolipoyllysine-residue acetyltransferase] S-acetyldihydrolipoyllysine (R02569, EC 2.3.1.12). Catalysed by pyruvate dehydrogenase E2 component (dihydrolipoyllysine-residue acetyltransferase): pdhC (AZL_009060), pdhC (AZL_015190), pdhC (AZL_b00670).
* Alternative to steps 1-3: Pyruvate => Acetyl-CoA. Pyruvate + CoA + NAD+ <=> Acetyl-CoA + CO2 + NADH + H+ (R00209, EC 1.2.1.104). Catalysed by pyruvate dehydrogenase E1 component subunit alpha: pdhA; pyruvate dehydrogenase E1 component subunit beta: pdhB; pyruvate dehydrogenase E1 component: aceE; dihydrolipoyl dehydrogenase: pdhD; pyruvate dehydrogenase E2 component (dihydrolipoyllysine-residue acetyltransferase): pdhC. Alternatively: 2 Reduced ferredoxin + Acetyl-CoA + CO2 + 2 H+ <=> 2 Oxidized ferredoxin + Pyruvate + CoA (R01196, EC 1.2.7.1). Catalysed by pyruvate-ferredoxin/flavodoxin oxidoreductase: nifJ (AZL_c04520). Alternatively: Pyruvate + CoA + Oxidized flavodoxin <=> Acetyl-CoA + CO2 + Reduced flavodoxin (R10866, EC 1.2.8.1). Catalysed by pyruvate-ferredoxin/flavodoxin oxidoreductase: nifJ.
4. Enzyme N6-(dihydrolipoyl)lysine <=> Enzyme N6-(lipoyl)lysine. Reaction R07618 (pdhD), as in step 6 of reaction sequence 1.

Further reactions:
* Oxaloacetate => Phosphoenolpyruvate. GTP + Oxaloacetate <=> GDP + Phosphoenolpyruvate + CO2 (R00431, EC 4.1.1.32). Catalysed by phosphoenolpyruvate carboxykinase (GTP): pepCK (AZL_000620).
* Oxaloacetate => Phosphoenolpyruvate. ITP + Oxaloacetate <=> IDP + Phosphoenolpyruvate + CO2 (R00726, EC 4.1.1.32). Catalysed by phosphoenolpyruvate carboxykinase (GTP): pepCK.

Compounds on the reference map, across all species:
Pyruvate; Acetyl-CoA; 2-Oxoglutarate; Oxaloacetate; Succinate; Thiamin diphosphate; Phosphoenolpyruvate; Succinyl-CoA; Fumarate; (S)-Malate; Citrate; Isocitrate; cis-Aconitate; 2-(alpha-Hydroxyethyl)thiamine diphosphate; Oxalosuccinate; 3-Carboxy-1-hydroxypropyl-ThPP; Enzyme N6-(lipoyl)lysine; Enzyme N6-(dihydrolipoyl)lysine; [Dihydrolipoyllysine-residue succinyltransferase] S-succinyldihydrolipoyllysine; [Dihydrolipoyllysine-residue acetyltransferase] S-acetyldihydrolipoyllysine

The pathway described above: Citrate cycle (TCA cycle) - Azospirillum sp. B510
KEGG pathway azl00020
Class: Metabolism > Carbohydrate metabolism

The citrate cycle (TCA cycle, Krebs cycle) is an important aerobic pathway for the final steps of the oxidation of carbohydrates and fatty acids. The cycle starts with acetyl-CoA, the activated form of acetate, derived from glycolysis and pyruvate oxidation for carbohydrates and from beta oxidation of fatty acids. The two-carbon acetyl group in acetyl-CoA is transferred to the four-carbon compound of oxaloacetate to form the six-carbon compound of citrate. In a series of reactions two carbons in citrate are oxidized to CO2 and the reaction pathway supplies NADH for use in the oxidative phosphorylation and other metabolic processes. The pathway also supplies important precursor metabolites including 2-oxoglutarate. At the end of the cycle the remaining four-carbon part is transformed back to oxaloacetate. According to the genome sequence data, many organisms seem to lack genes for the full cycle, but contain genes for specific segments.

Modules complete in this genome:
* Citrate cycle, first carbon oxidation, oxaloacetate => 2-oxoglutarate (M00010)
* Citrate cycle, second carbon oxidation, 2-oxoglutarate => oxaloacetate (M00011)
* Gluconeogenesis, oxaloacetate => fructose-6P (M00003)
* Citrate cycle (TCA cycle, Krebs cycle) (M00009)
* Pyruvate oxidation, pyruvate => acetyl-CoA (M00307)

Related pathways:
* Glycolysis / Gluconeogenesis; Ascorbate and aldarate metabolism; Fatty acid biosynthesis; Fatty acid degradation; Oxidative phosphorylation; Arginine biosynthesis; Alanine, aspartate and glutamate metabolism; Valine, leucine and isoleucine degradation; Tyrosine metabolism; D-Amino acid metabolism; Glyoxylate and dicarboxylate metabolism
